One subsystem of KBase model GCF_001460635.1, a genome-scale metabolic model of Helicobacter typhlonius: 5 reactions and 5 genes.
The model file names no subsystems; reactions are grouped by the subsystem or pathway that their identifiers have in BiGG, VMH, KEGG or MetaCyc, so a group may be only a fragment of its pathway.

1. sedoheptulose-7-phosphate:D-glyceraldehyde-3-phosphate glyceronetransferase, EC 2.2.1.2
   Glyceraldehyde3-phosphate + Sedoheptulose7-phosphate ⇌ D-fructose-6-phosphate + D-Erythrose4-phosphate  (cytosol)
   Genes: BN2458_RS09435

2. Sedoheptulose-7-phosphate:D-glyceraldehyde-3-phosphate glycolaldehyde transferase, EC 2.2.1.1
   Glyceraldehyde3-phosphate + Sedoheptulose7-phosphate ⇌ ribose-5-phosphate + D-Xylulose5-phosphate  (cytosol)
   Genes: tkt [BN2458_RS05150]

3. D-ribose-5-phosphate aldose-ketose-isomerase, EC 5.3.1.6
   ribose-5-phosphate ⇌ D-Ribulose5-phosphate  (cytosol)
   Genes: rpiB [BN2458_RS05250]

4. D-Ribulose-5-phosphate 3-epimerase, EC 5.1.3.1
   D-Ribulose5-phosphate ⇌ D-Xylulose5-phosphate  (cytosol)
   Genes: rpe [BN2458_RS07155]

5. ATP:D-ribose-5-phosphate diphosphotransferase, EC 2.7.6.1
   ATP + ribose-5-phosphate ⇌ AMP + H+ + PRPP  (cytosol)
   Genes: BN2458_RS06945

Genes: rpiB, rpe, BN2458_RS09435, BN2458_RS06945, tkt

Subsystem: Pentose phosphate pathway